One subsystem of AGORA2 Salmonella enterica subsp enterica serovar Newport str CVM 35188, a genome-scale metabolic model of Salmonella enterica subsp enterica serovar Newport str CVM 35188, version 2.01: 8 reactions and 7 genes.

reaction | equation | compartment | EC | gene rule | PMID
N-Acetyl-D-galactosaminyl-(N-acetylneuraminyl)-D-galactosyl-D-glucosylceramide Hydrolase | N-Acetyl-D-galactosaminyl-1,4-beta-N-acetylneuraminyl-2,3-alpha-D- galactosyl-1,4-beta-D-glucosylceramide + H2O <=> N-acetylneuraminate + GA2 | cytosol | - | WP_000871555.1 or SEEN188_RS42910 | -
(N-Acetylneuraminyl)-D-galactosyl-D-glucosylceramide hydrolase | beta-D-Galactosyl-1,4-beta-D-glucosylceramide + N-acetylneuraminate <=> alpha-N-acetylneuraminosyl-(2->3)-beta-D-galactosyl-(1->4)-beta-D-glucosylceramide(1-) + H2O | cytosol | - | WP_000871555.1 or SEEN188_RS42910 | -
Sialidase, Cytosol (Neu2) | N-acetylneuraminosyl-D-galactosyl-N-acetyl-D-galactosaminyl-(N-acetylneuraminosyl)-D-galactosyl-D-glucosylceramide dianion + H2O => N-acetylneuraminate + ganglioside GM1 | cytosol | - | SEEN188_RS42910 or WP_000871555.1 | -
Serine C-Palmitoyltransferase | H+ + Palmitoyl-CoA (n-C16:0CoA) + L-serine => (2S)-1-hydroxy-3-oxooctadecan-2-aminium + CO2 + CoA | cytosol | 2.3.1.50 | WP_000149708.1 | -
S-Adenosyl-L-Methionine:Methylethanolamine Phosphate N-Methyltransferase | N-methylethanolaminium phosphate(1-) + S-Adenosyl-L-methionine <=> Phosphodimethylethanolamine + S-Adenosyl-L-homocysteine + 2 H+ | cytosol | 2.1.1.103 | WP_000138952.1 | -
S-Adenosyl-L-Methionine:Phosphodimethylethanolamine N-Methyltransferase | Phosphodimethylethanolamine + S-Adenosyl-L-methionine <=> S-Adenosyl-L-homocysteine + choline phosphate(1-) | cytosol | 2.1.1.103 | WP_000138952.1 | -
Sphingomyelin Phosphodiesterase | H2O + sphingomyelin betaine => choline phosphate(1-) + N-acylsphingosine + H+ | cytosol | 3.1.4.12 | SEEN188_RS27165 or WP_000589385.1 | -
Sphingomyelin Synthase (Homo Sapiens) | N-acylsphingosine + Phosphatidylcholine => diglyceride + sphingomyelin betaine | cytosol | - | WP_000458891.1 | -

Genes: WP_000871555.1, SEEN188_RS42910, SEEN188_RS27165, WP_000589385.1, WP_000149708.1, WP_000458891.1, WP_000138952.1

Subsystem: Sphingolipid metabolism